A KEGG organism pathway
Organism: Mycobacterium tuberculosis H37Ra (Prokaryotes > Bacteria > Actinomycetota > Mycobacterium)
The steps and any description are KEGG's general ones. This genome's genes are matched to them by orthology.

Reaction sequence 1:
(1) Acetyl-CoA + Oxaloacetate <=> Citrate. Citrate + CoA <=> Acetyl-CoA + H2O + Oxaloacetate (R00351, EC 2.3.3.1, 2.3.3.5). Catalysed by citrate synthase: citA (MRA_0897), gltA2 (MRA_0904); 2-methylcitrate synthase: gltA1 (MRA_1140).
(2) Citrate <=> Isocitrate. Citrate <=> cis-Aconitate + H2O (R01325, EC 4.2.1.3). Catalysed by aconitate hydratase A / 2-methylisocitrate dehydratase: acn (MRA_1485). Then: Isocitrate <=> cis-Aconitate + H2O (R01900, EC 4.2.1.3). Catalysed by aconitate hydratase A / 2-methylisocitrate dehydratase: acn. Alternatively: Citrate <=> Isocitrate (R01324, EC 4.2.1.3). Catalysed by aconitate hydratase A / 2-methylisocitrate dehydratase: acn.
(3) Isocitrate => 2-Oxoglutarate. Isocitrate + NADP+ <=> Oxalosuccinate + NADPH + H+ (R01899, EC 1.1.1.42). Catalysed by isocitrate dehydrogenase: icd2 (MRA_0068), icd1 (MRA_3380). Then: Oxalosuccinate <=> 2-Oxoglutarate + CO2 (R00268, EC 1.1.1.42). Catalysed by isocitrate dehydrogenase: icd2, icd1. Alternatively: Isocitrate + NADP+ <=> 2-Oxoglutarate + CO2 + NADPH + H+ (R00267, EC 1.1.1.42). Catalysed by isocitrate dehydrogenase: icd2, icd1.
(4) 2-Oxoglutarate + Enzyme N6-(lipoyl)lysine => [Dihydrolipoyllysine-residue succinyltransferase] S-succinyldihydrolipoyllysine. 2-Oxoglutarate + Thiamin diphosphate <=> 3-Carboxy-1-hydroxypropyl-ThPP + CO2 (R00621, EC 1.2.4.2). Catalysed by multifunctional 2-oxoglutarate metabolism enzyme: kgd (MRA_1256). Then: 3-Carboxy-1-hydroxypropyl-ThPP + Enzyme N6-(lipoyl)lysine <=> [Dihydrolipoyllysine-residue succinyltransferase] S-succinyldihydrolipoyllysine + Thiamin diphosphate (R03316, EC 1.2.4.2). Catalysed by multifunctional 2-oxoglutarate metabolism enzyme: kgd. Alternatively: 2-Oxoglutarate + Enzyme N6-(lipoyl)lysine <=> [Dihydrolipoyllysine-residue succinyltransferase] S-succinyldihydrolipoyllysine + CO2 (R01700, EC 1.2.4.2). Catalysed by multifunctional 2-oxoglutarate metabolism enzyme: kgd.
(5) [Dihydrolipoyllysine-residue succinyltransferase] S-succinyldihydrolipoyllysine <=> Succinyl-CoA + Enzyme N6-(dihydrolipoyl)lysine. Succinyl-CoA + Enzyme N6-(dihydrolipoyl)lysine <=> CoA + [Dihydrolipoyllysine-residue succinyltransferase] S-succinyldihydrolipoyllysine (R02570, EC 2.3.1.61). Catalysed by multifunctional 2-oxoglutarate metabolism enzyme: kgd.
(6) Enzyme N6-(dihydrolipoyl)lysine <=> Enzyme N6-(lipoyl)lysine. Enzyme N6-(dihydrolipoyl)lysine + NAD+ <=> Enzyme N6-(lipoyl)lysine + NADH + H+ (R07618, EC 1.8.1.4). Catalysed by dihydrolipoyl dehydrogenase: lpd (MRA_0468).
* Alternative to steps 4-5: 2-Oxoglutarate <=> Succinyl-CoA. 2 Reduced ferredoxin + Succinyl-CoA + CO2 + 2 H+ <=> 2 Oxidized ferredoxin + 2-Oxoglutarate + CoA (R01197, EC 1.2.7.11, 1.2.7.3). Catalysed by 2-oxoglutarate/2-oxoacid ferredoxin oxidoreductase subunit alpha: MRA_2481; 2-oxoglutarate/2-oxoacid ferredoxin oxidoreductase subunit beta: MRA_2480.
(7) Succinyl-CoA <=> Succinate. ATP + Succinate + CoA <=> ADP + Orthophosphate + Succinyl-CoA (R00405, EC 6.2.1.5). Catalysed by succinyl-CoA synthetase alpha subunit: sucD (MRA_0959); succinyl-CoA synthetase beta subunit: sucC (MRA_0958).
(8) Succinate <=> Fumarate. Quinone + Succinate <=> Hydroquinone + Fumarate (R02164, EC 1.3.5.1). Catalysed by succinate dehydrogenase flavoprotein subunit: MRA_0257, sdhA (MRA_3360); succinate dehydrogenase iron-sulfur subunit: MRA_0256, sdhB (MRA_3361); succinate dehydrogenase cytochrome b subunit: sdhC (MRA_3358); succinate dehydrogenase membrane anchor subunit: sdhD (MRA_3359); succinate dehydrogenase flavoprotein subunit: frdA (MRA_1564); succinate dehydrogenase iron-sulfur subunit: frdB (MRA_1565); succinate dehydrogenase subunit C: frdC (MRA_1566); succinate dehydrogenase subunit D: frdD (MRA_1567).
(9) Fumarate <=> (S)-Malate. (S)-Malate <=> Fumarate + H2O (R01082, EC 4.2.1.2). Catalysed by fumarate hydratase, class II: fumC (MRA_1109).
(10) (S)-Malate => Oxaloacetate. (S)-Malate + NAD+ <=> Oxaloacetate + NADH + H+ (R00342, EC 1.1.1.37). Catalysed by malate dehydrogenase: mdh (MRA_1249). Alternatively: (S)-Malate + Quinone <=> Oxaloacetate + Hydroquinone (R00361, EC 1.1.5.4). Catalysed by malate dehydrogenase (quinone): mqo (MRA_2875).

Reaction sequence 2:
(1) Pyruvate + Thiamin diphosphate => 2-(alpha-Hydroxyethyl)thiamine diphosphate. Pyruvate + Thiamin diphosphate <=> 2-(alpha-Hydroxyethyl)thiamine diphosphate + CO2 (R00014, EC 1.2.4.1). Catalysed by pyruvate dehydrogenase E1 component: aceE (MRA_2261).
(2) 2-(alpha-Hydroxyethyl)thiamine diphosphate + Enzyme N6-(lipoyl)lysine <=> [Dihydrolipoyllysine-residue acetyltransferase] S-acetyldihydrolipoyllysine + Thiamin diphosphate (R03270, EC 1.2.4.1). Catalysed by pyruvate dehydrogenase E1 component: aceE.
(3) [Dihydrolipoyllysine-residue acetyltransferase] S-acetyldihydrolipoyllysine <=> Acetyl-CoA + Enzyme N6-(dihydrolipoyl)lysine. Acetyl-CoA + Enzyme N6-(dihydrolipoyl)lysine <=> CoA + [Dihydrolipoyllysine-residue acetyltransferase] S-acetyldihydrolipoyllysine (R02569, EC 2.3.1.12). Catalysed by pyruvate dehydrogenase E2 component (dihydrolipoyllysine-residue acetyltransferase): dlaT (MRA_2231).
* Alternative to steps 1-3: Pyruvate => Acetyl-CoA. Pyruvate + CoA + NAD+ <=> Acetyl-CoA + CO2 + NADH + H+ (R00209, EC 1.2.1.104). Catalysed by pyruvate dehydrogenase E1 component: aceE; dihydrolipoyl dehydrogenase: lpd; pyruvate dehydrogenase E2 component (dihydrolipoyllysine-residue acetyltransferase): dlaT. Alternatively: 2 Reduced ferredoxin + Acetyl-CoA + CO2 + 2 H+ <=> 2 Oxidized ferredoxin + Pyruvate + CoA (R01196, EC 1.2.7.11). Catalysed by 2-oxoglutarate/2-oxoacid ferredoxin oxidoreductase subunit alpha: MRA_2481; 2-oxoglutarate/2-oxoacid ferredoxin oxidoreductase subunit beta: MRA_2480.
(4) Enzyme N6-(dihydrolipoyl)lysine <=> Enzyme N6-(lipoyl)lysine. Reaction R07618 (lpd), as in step 6 of reaction sequence 1.

Further reactions:
* Oxaloacetate => Phosphoenolpyruvate. GTP + Oxaloacetate <=> GDP + Phosphoenolpyruvate + CO2 (R00431, EC 4.1.1.32). Catalysed by phosphoenolpyruvate carboxykinase (GTP): pckA (MRA_0219).
* Oxaloacetate => Phosphoenolpyruvate. ITP + Oxaloacetate <=> IDP + Phosphoenolpyruvate + CO2 (R00726, EC 4.1.1.32). Catalysed by phosphoenolpyruvate carboxykinase (GTP): pckA.
* Pyruvate => Oxaloacetate. ATP + Pyruvate + HCO3- <=> ADP + Orthophosphate + Oxaloacetate (R00344, EC 6.4.1.1). Catalysed by pyruvate carboxylase: pca (MRA_2995).

The pathway described above: Citrate cycle (TCA cycle) - Mycobacterium tuberculosis H37Ra
KEGG pathway mra00020
Class: Metabolism > Carbohydrate metabolism

Modules complete in this genome:
* Citrate cycle, first carbon oxidation, oxaloacetate => 2-oxoglutarate (M00010)
* Citrate cycle, second carbon oxidation, 2-oxoglutarate => oxaloacetate (M00011)
* Gluconeogenesis, oxaloacetate => fructose-6P (M00003)
* Citrate cycle (TCA cycle, Krebs cycle) (M00009)
* Pyruvate oxidation, pyruvate => acetyl-CoA (M00307)
* Methylcitrate cycle (M00982)
